Amino Sugar and Nucleotide Sugar Metabolism II (SMP0426731)

Organism: Cronobacter sakazakii ATCC BAA-894
Category: Metabolite Pathway / Metabolic
Propagated by homology from SMP0000906

Description:
The synthesis of amino sugars and nucleotide sugars starts with the phosphorylation of N-Acetylmuramic acid (MurNac) through its transport from the periplasmic space to the cytoplasm. Once in the cytoplasm, MurNac and water undergo a reversible reaction through a N-acetylmuramic acid 6-phosphate etherase, producing a D-lactic acid and N-Acetyl-D-Glucosamine 6-phosphate. This latter compound can also be introduced into the cytoplasm through a phosphorylating PTS permase in the inner membrane that allows for the transport of N-Acetyl-D-glucosamine from the periplasmic space. N-Acetyl-D-Glucosamine 6-phosphate can also be obtained from chitin dependent reactions. Chitin is hydrated through a bifunctional chitinase to produce chitobiose. This in turn gets hydrated by a beta-hexosaminidase to produce N-acetyl-D-glucosamine. The latter undergoes an atp dependent phosphorylation leading to the production of N-Acetyl-D-Glucosamine 6-phosphate. N-Acetyl-D-Glucosamine 6-phosphate is then be deacetylated in order to produce Glucosamine 6-phosphate through a N-acetylglucosamine-6-phosphate deacetylase. This compound can either be isomerized or deaminated into Beta-D-fructofuranose 6-phosphate through a glucosamine-fructose-6-phosphate aminotransferase and a glucosamine-6-phosphate deaminase respectively. Glucosamine 6-phosphate undergoes a reversible reaction to glucosamine 1 phosphate through a phosphoglucosamine mutase. This compound is then acetylated through a bifunctional protein glmU to produce a N-Acetyl glucosamine 1-phosphate. N-Acetyl glucosamine 1-phosphate enters the nucleotide sugar synthesis by reacting with UTP and hydrogen ion through a bifunctional protein glmU releasing pyrophosphate and a Uridine diphosphate-N-acetylglucosamine.This compound can either be isomerized into a UDP-N-acetyl-D-mannosamine or undergo a reaction with phosphoenolpyruvic acid through UDP-N-acetylglucosamine 1-carboxyvinyltransferase releasing a phosphate and a UDP-N-Acetyl-alpha-D-glucosamine-enolpyruvate. UDP-N-acetyl-D-mannosamine undergoes a NAD dependent dehydrogenation through a UDP-N-acetyl-D-mannosamine dehydrogenase, releasing NADH, a hydrogen ion and a UDP-N-Acetyl-alpha-D-mannosaminuronate, This compound is then used in the production of enterobacterial common antigens. UDP-N-Acetyl-alpha-D-glucosamine-enolpyruvate is reduced through a NADPH dependent UDP-N-acetylenolpyruvoylglucosamine reductase, releasing a NADP and a UDP-N-acetyl-alpha-D-muramate. This compound is involved in the D-glutamine and D-glutamate metabolism.